One subsystem of AGORA2 Campylobacter coli H56, a genome-scale metabolic model of Campylobacter coli H56, version 2.01: 11 reactions and 11 genes.

1. 3,4-Dihydroxy-2-butanone-4-phosphate synthase, EC 4.1.99.12
   D-ribulose 5-phosphate(2-) => 3,4-dihydroxy-2-butanone 4-phosphate + Formate + proton  (cytosol)
   Genes: 887312.3.1401_6.peg

2. riboflavin synthase, EC 2.5.1.9
   4-(1-D-Ribitylamino)-5-aminouracil + 3,4-dihydroxy-2-butanone 4-phosphate => 6,7-Dimethyl-8-(1-D-ribityl)lumazine + 2 Water + hydrogenphosphate  (cytosol)
   Genes: 887312.3.268_8.peg

3. riboflavin synthase, EC 2.5.1.9
   2 6,7-Dimethyl-8-(1-D-ribityl)lumazine => 4-(1-D-Ribitylamino)-5-aminouracil + Riboflavin  (cytosol)
   Genes: 887312.3.102_10.peg

4. Riboflavin Kinase, EC 2.7.1.26
   ATP + Riboflavin => ADP + FMN + proton  (cytosol)
   Genes: 887312.3.1049_17_19.peg

5. FMN Adenylyltransferase, EC 2.7.7.2
   ATP + FMN + proton => Flavin adenine dinucleotide oxidized + Diphosphate  (cytosol)
   Genes: 887312.3.1049_17_19.peg

6. diaminohydroxyphosphoribosylaminopryrimidine deaminase (25drapp), EC 3.5.4.26
   2,5-Diamino-6-(ribosylamino)-4-(3H)-pyrimidinone 5-phosphate + Water + proton => 5-Amino-6-(5-phosphoribosylamino)uracil + Ammonium  (cytosol)
   Genes: 887312.3."1186_2_5.peg or 887312.3.1441_4".peg

7. 5-amino-6-(5-phosphoribosylamino)uracil reductase, EC 1.1.1.193
   5-Amino-6-(5-phosphoribosylamino)uracil + proton + Nicotinamide adenine dinucleotide phosphate - reduced => 5-Amino-6-(5-phosphoribitylamino)uracil + Nicotinamide adenine dinucleotide phosphate  (cytosol)
   Genes: 887312.3.1186_2_5.peg

8. pyrimidine phosphatase, EC 3.1.3.-
   5-Amino-6-(5-phosphoribitylamino)uracil + Water => 4-(1-D-Ribitylamino)-5-aminouracil + hydrogenphosphate  (cytosol)

9. GTP cyclohydrolase II, EC 3.5.4.25
   GTP + 3 Water => 2,5-Diamino-6-hydroxy-4-(5-phosphoribosylamino)-pyrimidine + Formate + 2 proton + Diphosphate  (cytosol)
   Genes: 887312.3."1272.peg or 887312.3.1401_6".peg

10. diaminohydroxyphosphoribosylaminopyrimidine deaminase, EC 3.5.4.26
   2,5-Diamino-6-hydroxy-4-(5-phosphoribosylamino)-pyrimidine + Water + proton => 5-Amino-6-(5-phosphoribosylamino)uracil + Ammonium  (cytosol)
   Genes: CCO96_RS03210 and CCO96_RS03210

11. GTP diphosphokinase, EC 2.7.6.5
   ATP + GTP => AMP + Guanosine 3-diphosphate 5-triphosphate + proton  (cytosol)
   Genes: CCO96_RS08645

Genes: 887312.3.1186_2_5.peg, 887312.3.1401_6.peg, CCO96_RS03210, 887312.3."1186_2_5.peg, 887312.3.1441_4".peg, 887312.3.1049_17_19.peg, 887312.3."1272.peg, 887312.3.1401_6".peg, CCO96_RS08645, 887312.3.268_8.peg, 887312.3.102_10.peg

Subsystem: Vitamin B2 metabolism